# Riboflavin metabolism - Faecalibacterium duncaniae JCM 31915
KEGG pathway fdu00740
Organism: Faecalibacterium duncaniae JCM 31915 (Prokaryotes > Bacteria > Clostridia > Faecalibacterium)
The steps and any description are KEGG's general ones. This genome's genes are matched to them by orthology.
Class: Metabolism > Metabolism of cofactors and vitamins

[Reactions]
Riboflavin => FMN. ATP + Riboflavin <=> ADP + FMN (R00549, EC 2.7.1.26). Catalysed by riboflavin kinase / FMN adenylyltransferase: ribF (GXM22_04465).
FMN => FAD. ATP + FMN <=> Diphosphate + FAD (R00161, EC 2.7.7.2). Catalysed by riboflavin kinase / FMN adenylyltransferase: ribF.
Dimethylallyl diphosphate => Dimethylallyl phosphate. Dimethylallyl diphosphate + H2O <=> Dimethylallyl phosphate + Orthophosphate (R12896, EC 3.6.1.-). Catalysed by ADP-ribose diphosphatase: GXM22_00055.
Prenol => Dimethylallyl phosphate. Prenol + ATP <=> Dimethylallyl phosphate + ADP (R12897, EC 2.7.1.-). Catalysed by hydroxyethylthiazole kinase: thiM (GXM22_01460).
